Path2Models BMID000000141233: Novobiocin biosynthesis
Organism: Azobacteroides pseudotrichonymphae genomovar. CFP2
1 reaction and 3 genes.
The model assigns no subsystems; reactions are grouped by the KEGG pathway of their KEGG reaction, so a group may be only a fragment of its pathway. Arrows are two-way because the pipeline did not curate directions.

- 2-oxoglutarate + L-tyrosine zwitterion ⇌ 3-(4-hydroxyphenyl)pyruvate + L-glutamate in the intracellular. L-tyrosine:2-oxoglutarate aminotransferase (EC 2.6.1.1, 2.6.1.5, 2.6.1.57, 2.6.1.9), encoded by CFPG_356 or CFPG_438 or CFPG_032.

Genes: CFPG_356, CFPG_438, CFPG_032